A KEGG organism pathway
Organism: Streptomyces sp. Mg1 (Prokaryotes > Bacteria > Actinomycetota > Streptomyces)
Derived from the reference map by orthology, which does not show that the pathway is active here.

[Reactions]
* UDP-glucose <=> UDP-glucuronate. UDP-glucose + H2O + 2 NAD+ <=> UDP-glucuronate + 2 NADH + 2 H+ (R00286, EC 1.1.1.22). Catalysed by UDPglucose 6-dehydrogenase: M444_14370, M444_24880.
* D-Xylulose <=> D-Xylulose 5-phosphate. ATP + D-Xylulose <=> ADP + D-Xylulose 5-phosphate (R01639, EC 2.7.1.17). Catalysed by xylulokinase: M444_12200.
* D-Glucose 1-phosphate => UDP-glucose. UTP + D-Glucose 1-phosphate <=> Diphosphate + UDP-glucose (R00289, EC 2.7.7.9). Catalysed by UTP--glucose-1-phosphate uridylyltransferase: M444_00450, M444_14970.
* D-Xylose => D-Xylonolactone. D-Xylose + NAD+ <=> D-Xylonolactone + NADH + H+ (R01429, EC 1.1.1.121, 1.1.1.175). Catalysed by D-xylose 1-dehydrogenase (NADP+, D-xylono-1,5-lactone-forming): M444_32545.
* D-Xylose => D-Xylonolactone. D-Xylose + NADP+ <=> D-Xylonolactone + NADPH + H+ (R01430, EC 1.1.1.179). Catalysed by D-xylose 1-dehydrogenase (NADP+, D-xylono-1,5-lactone-forming): M444_32545.
* D-Ribulose 5-phosphate <=> D-Xylulose 5-phosphate (R01529, EC 5.1.3.1). Catalysed by ribulose-phosphate 3-epimerase: M444_07685.

[Compounds on the reference map, across all species]
Pyruvate; 2-Oxoglutarate; UDP-glucose; D-Glucose 1-phosphate; Glycerone phosphate; Glycerol; UDP-glucuronate; D-Xylose; D-Glucuronate; D-Ribulose 5-phosphate; 2-Dehydro-3-deoxy-D-gluconate; D-Arabinose; D-Xylulose 5-phosphate; L-Arabinose; Glycolaldehyde; D-Ribulose; D-Xylulose; L-Xylulose; D-Galacturonate; Xylitol; 2,5-Dioxopentanoate; Pectate; Ribitol; D-Lyxose; D-Xylonate; L-Ribulose; D-Mannonate; L-Arabitol; D-Tagaturonate; 3-Dehydro-L-gulonate; Pectin; CDP-ribitol; L-Gulonate; D-Altronate; D-Fructuronate; D-Ribitol 5-phosphate; L-Ribulose 5-phosphate; L-Lyxose; D-Arabitol; D-Xylonolactone; Digalacturonate; L-Glyceraldehyde; D-Xylono-1,4-lactone; beta-D-Glucuronoside; L-Xylulose 5-phosphate; 2-Dehydro-3-deoxy-D-xylonate; 5-Dehydro-4-deoxy-D-glucuronate; (4S)-4,6-Dihydroxy-2,5-dioxohexanoate; (4R,5S)-4,5,6-Trihydroxy-2,3-dioxohexanoate; D-Glucuronate 1-phosphate; L-Xylonate; L-Lyxonate; 4-(4-Deoxy-alpha-D-gluc-4-enuronosyl)-D-galacturonate; L-Xylulose 1-phosphate; 3-Dehydro-L-gulonate 6-phosphate; L-Galactonate; 2-Dehydro-3-deoxy-L-galactonate; D-Ribulose 1-phosphate; 4-Deoxy-L-threo-hex-4-enopyranuronate

The pathway described above: Pentose and glucuronate interconversions - Streptomyces sp. Mg1
KEGG pathway strm00040
Class: Metabolism > Carbohydrate metabolism

[Related pathways]
* Glycolysis / Gluconeogenesis; Citrate cycle (TCA cycle); Pentose phosphate pathway; Galactose metabolism; Ascorbate and aldarate metabolism; Amino sugar and nucleotide sugar metabolism; Glycerolipid metabolism; Inositol phosphate metabolism; Riboflavin metabolism
